Transport in an organism or community that the file does not name
Subsystem of 2016_01_18_meoh_models (marichards/methanococcus), a genome-scale metabolic model of an organism or community that the file does not name. It holds 44 reactions and 71 genes.

reaction | equation | compartment | EC | gene rule | PMID
rxn05145[c0]: Orthophosphate-ABC transport | H2O [cytosol] + ATP [cytosol] + Phosphate [extracellular space] → H+ [cytosol] + 2 Phosphate [cytosol] + ADP [cytosol] | several | 3.6.3.27, 3.A.1.7.-, 7.3.2.1 | mmp1098 and (mmp0345 or mmp1095) and mmp1097 and mmp1096 and mmp1099 | -
rxn05596[c0]: potassium transport out via proton antiport | H+ [extracellular space] + K+ [cytosol] ⇌ H+ [cytosol] + K+ [extracellular space] | several | 2.A.37.-.- | mmp0027 or mmp0484 or mmp1430 or mmp1599 | -
rxn05171[c0]: Nitrate-ABC transport | H2O [cytosol] + ATP [cytosol] + Nitrate [extracellular space] → H+ [cytosol] + Phosphate [cytosol] + ADP [cytosol] + Nitrate [cytosol] | several | 3.6.3.26, 7.3.2.e | mmp1260 or mmp1197 or mmp1198 | -
rxn05221[c0]: Na+:proline symport | Na+ [extracellular space] + L-Proline [extracellular space] ⇌ Na+ [cytosol] + L-Proline [cytosol] | several | - | (mmp1700 or mmp0220) or mmp0221 | -
rxn05165[c0]: L-Proline-ABC transport | H2O [cytosol] + ATP [cytosol] + L-Proline [extracellular space] → H+ [cytosol] + Phosphate [cytosol] + ADP [cytosol] + L-Proline [cytosol] | several | 3.6.3.22 | mmp0866 or mmp0867 or mmp0868 | -
rxn05172[c0]: Taurine-ABC transport | H2O [cytosol] + ATP [cytosol] + Taurine [extracellular space] → H+ [cytosol] + Phosphate [cytosol] + ADP [cytosol] + Taurine [cytosol] | several | 3.6.3.36, 3.A.1.17.- | mmp1260 or mmp1197 or mmp1198 | -
rxn05313[c0]: PIt8 | Phosphate [extracellular space] + 3 Na+ [extracellular space] ⇌ Phosphate [cytosol] + 3 Na+ [cytosol] | several | 2.A.58.-.- | mmp0666 | -
rxn05155[c0]: L-Glutamine-ABC transport | H2O [cytosol] + ATP [cytosol] + L-Glutamine [extracellular space] → H+ [cytosol] + Phosphate [cytosol] + ADP [cytosol] + L-Glutamine [cytosol] | several | 3.6.3.21, 7.4.2.1 | mmp1224 or mmp0229 or mmp0455 | -
rxn05181[c0]: Betaine-ABC transport | H2O [cytosol] + ATP [cytosol] + BET [extracellular space] → H+ [cytosol] + Phosphate [cytosol] + ADP [cytosol] + BET [cytosol] | several | 3.A.1.12.- | mmp0866 or mmp0867 or mmp0868 | -
rxn05201[c0]: Hypoxanthine ion-coupled transport | H+ [extracellular space] + HYXN [extracellular space] ⇌ H+ [cytosol] + HYXN [cytosol] | several | - | mmp0681 or mmp0689 | -
rxn05555[c0]: iron (II) transport via ABC system | H2O [cytosol] + ATP [cytosol] + Fe2+ [extracellular space] → H+ [cytosol] + Phosphate [cytosol] + ADP [cytosol] + Fe2+ [cytosol] | several | - | mmp0630 | -
rxn10473[c0]: chlorideion transport out via diffusion | Cl- [extracellular space] ⇌ Cl- [cytosol] | several | - | - | -
rxn05559[c0]: formate transport in via proton symport | H+ [extracellular space] + Formate [extracellular space] ⇌ H+ [cytosol] + Formate [cytosol] | several | - | mmp1301 | -
rxn05527[c0]: cytosine transport in via proton symport | H+ [extracellular space] + Cytosine [extracellular space] ⇌ H+ [cytosol] + Cytosine [cytosol] | several | - | mmp0789 | -
rxn05209[c0]: Proton sodium antiport | 2 H+ [cytosol] + Na+ [extracellular space] ⇌ 2 H+ [extracellular space] + Na+ [cytosol] | several | - | mmp0100 or mmp0587 or mmp0679 or mmp0707 or mmp0864 | -
rxn05197[c0]: Uracil ion-coupled transport | H+ [extracellular space] + Uracil [extracellular space] ⇌ H+ [cytosol] + Uracil [cytosol] | several | 2.A.40.-.- | mmp0681 or mmp0689 | -
rxn05177[c0]: Thiamin-ABC transport | H2O [cytosol] + ATP [cytosol] + Thiamin [extracellular space] → H+ [cytosol] + Phosphate [cytosol] + ADP [cytosol] + Thiamin [cytosol] | several | 7.6.2.p | mmp0110 or mmp1518 | -
rxn05667[c0]: Urea transport via facilitate diffusion | Urea [extracellular space] ⇌ Urea [cytosol] | several | - | - | -
rxn05195[c0]: Fe3+-ABC transport | H2O [cytosol] + ATP [cytosol] + fe3 [extracellular space] → H+ [cytosol] + Phosphate [cytosol] + ADP [cytosol] + fe3 [cytosol] | several | 3.6.3.30, 7.2.2.e | (mmp0108 and mmp0109 and mmp0110) or (mmp0196 and mmp0197 and mmp0198) or (mmp1181 and mmp1182 and mmp1183) | -
rxn05319[c0]: H2Ot5 | H2O [cytosol] → H2O [extracellular space] | several | - | - | -
rxn05467[c0]: CO2 transport via diffusion | CO2 [extracellular space] ⇌ CO2 [cytosol] | several | - | - | -
rxn10181[c0]: NMN permease | Nicotinamide ribonucleotide [extracellular space] → Nicotinamide ribonucleotide [cytosol] | several | - | - | -
rxn10481[c0]: Copper transport via ABC system | H2O [cytosol] + ATP [cytosol] + Cu2+ [extracellular space] → H+ [cytosol] + Phosphate [cytosol] + ADP [cytosol] + Cu2+ [cytosol] | several | - | mmp1165 or mmp1641 | -
rxn05513[c0]: calcium efflux  via ABC system | H+ [cytosol] + Phosphate [cytosol] + ADP [cytosol] + Ca2+ [extracellular space] → H2O [cytosol] + ATP [cytosol] + Ca2+ [cytosol] | several | 3.6.3.-, 3.6.3.8, 7.2.2.h | mmp0510 or mmp0720 | -
rxn05466[c0]: Ammonia transport via diffusion | NH3 [extracellular space] → NH3 [cytosol] | several | - | mmp0068 and mmp0065 | -
rxn10904[c0]: Acetate transport | Acetate [extracellular space] ⇌ Acetate [cytosol] | several | - | - | -
rxn05215[c0]: L-Alanine permease | Na+ [extracellular space] + L-Alanine [extracellular space] ⇌ L-Alanine [cytosol] + Na+ [cytosol] | several | - | mmp1511 | -
rxn13660[c0]: D-Alanine permease | Na+ [extracellular space] + D-Alanine [extracellular space] ⇌ D-Alanine [cytosol] + Na+ [cytosol] | several | - | mmp1511 | -
rxn10577[c0]: Nitrogen exchange, diffusion | N2 [extracellular space] ⇌ N2 [cytosol] | several | - | - | -
rxn10541[c0]: h2s transport (diffusion) | H2S [extracellular space] ⇌ H2S [cytosol] | several | - | - | -
rxn05174[c0]: Nickel-ABC transport | H2O [cytosol] + ATP [cytosol] + Ni2+ [extracellular space] → H+ [cytosol] + Phosphate [cytosol] + ADP [cytosol] + Ni2+ [cytosol] | several | 3.6.3.24, 7.2.2.i | - | -
rxn10480[c0]: CO transporter via diffusion | CO [cytosol] ⇌ CO [extracellular space] | several | - | - | -
Mot: ATP-Dependent Molybdenum transport | H2O [cytosol] + ATP [cytosol] + Molybdenum [extracellular space] ⇌ H+ [cytosol] + Phosphate [cytosol] + ADP [cytosol] + Molybdenum [cytosol] | several | - | (mmp0205 and mmp0206 and mmp0207) or (mmp0504 and mmp0505 and mmp0506) or (mmp0514 and mmp0515 and mmp0516) or (mmp1650 and mmp1651 and mmp1652) | -
rxn10560[c0]: indole-3-acetate transport via proton symport | H+ [cytosol] + Indoleacetate [cytosol] ⇌ H+ [extracellular space] + Indoleacetate [extracellular space] | several | - | - | -
rxn10559[c0]: Hydroxyphenylacetate transport via proton symport | H+ [extracellular space] + 4-Hydroxyphenylacetate [extracellular space] ⇌ H+ [cytosol] + 4-Hydroxyphenylacetate [cytosol] | several | - | - | -
rxn10587[c0]: Phenylacetate transport via proton symport | H+ [extracellular space] + PACT [extracellular space] ⇌ H+ [cytosol] + PACT [cytosol] | several | - | - | -
rxn10447[c0]: calcium transport via ABC system | H2O [cytosol] + ATP [cytosol] + Ca2+ [extracellular space] → H+ [cytosol] + Phosphate [cytosol] + ADP [cytosol] + Ca2+ [cytosol] | several | 3.6.3.- | mmp0520 or mmp0710 | -
SELt: Selenate transport | Selenate [extracellular space] ⇌ Selenate [cytosol] | several | - | - | -
rxn10542[c0]: Hydrogen transport via diffusion | H2 [extracellular space] ⇌ H2 [cytosol] | several | - | - | -
rxn10471[c0]: Methane transport via diffusion | Methane [extracellular space] ⇌ Methane [cytosol] | several | - | - | -
rxn05616[c0]: magnesium transport in/out via permease (no H+) | Mg [cytosol] ⇌ Mg [extracellular space] | several | 1.A.35.-.- | mmp0711 or mmp1108 | -
rxn10571[c0]: magnesium transport via ABC system | H2O [cytosol] + Mg [extracellular space] + ATP [cytosol] → H+ [cytosol] + Mg [cytosol] + Phosphate [cytosol] + ADP [cytosol] | several | 3.6.3.2, 7.2.2.m | - | -
rxn10474[c0]: cobalt transport in/out via permease (no H+) | Co2+ [cytosol] ⇌ Co2+ [extracellular space] | several | - | mmp0711 or mmp1108 | -
rxn05166[c0]: Cobalt-ABC transport | H2O [cytosol] + ATP [cytosol] + Co2+ [extracellular space] → H+ [cytosol] + Phosphate [cytosol] + ADP [cytosol] + Co2+ [cytosol] | several | - | (mmp0888 and mmp0886) or (mmp1482 and mmp1483 and mmp1484) | -

Genes: mmp0711, mmp1108, mmp1098, mmp0345, mmp1095, mmp1097, mmp1096, mmp1099, mmp0027, mmp0484, mmp1430, mmp1599, mmp1260, mmp1197, mmp1198, mmp1700, mmp0220, mmp0221, mmp0866, mmp0867, mmp0868, mmp0666, mmp1224, mmp0229, mmp0455, mmp0681, mmp0689, mmp0630, mmp1301, mmp0789, mmp0100, mmp0587, mmp0679, mmp0707, mmp0864, mmp0110, mmp1518, mmp0108, mmp0109, mmp0196, mmp0197, mmp0198, mmp1181, mmp1182, mmp1183, mmp1165, mmp1641, mmp0510, mmp0720, mmp0068, mmp0065, mmp1511, mmp0205, mmp0206, mmp0207, mmp0504, mmp0505, mmp0506, mmp0514, mmp0515, mmp0516, mmp1650, mmp1651, mmp1652, mmp0888, mmp0886, mmp1482, mmp1483, mmp1484, mmp0520, mmp0710